A KEGG organism pathway
Organism: Cronobacter sakazakii Sp291 (Prokaryotes > Bacteria > Enterobacteria > Cronobacter)
The steps and any description are KEGG's general ones. This genome's genes are matched to them by orthology.

[Reaction sequence 1 (genes listed for only part of it)]
1. GTP => Formamidopyrimidine nucleoside triphosphate. GTP + H2O <=> Formamidopyrimidine nucleoside triphosphate (R00428, EC 3.5.4.16). Catalysed by GTP cyclohydrolase IA: folE (CSSP291_05155).
2. Formamidopyrimidine nucleoside triphosphate => 2,5-Diaminopyrimidine nucleoside triphosphate. Formamidopyrimidine nucleoside triphosphate + H2O <=> 2,5-Diaminopyrimidine nucleoside triphosphate + Formate (R05046, EC 3.5.4.16). Catalysed by GTP cyclohydrolase IA: folE.
3. 2,5-Diaminopyrimidine nucleoside triphosphate <=> 2,5-Diamino-6-(5'-triphosphoryl-3',4'-trihydroxy-2'-oxopentyl)-amino-4-oxopyrimidine (R05048, EC 3.5.4.16). Catalysed by GTP cyclohydrolase IA: folE.
4. 2,5-Diamino-6-(5'-triphosphoryl-3',4'-trihydroxy-2'-oxopentyl)-amino-4-oxopyrimidine => 7,8-Dihydroneopterin 3'-triphosphate. 7,8-Dihydroneopterin 3'-triphosphate + H2O <=> 2,5-Diamino-6-(5'-triphosphoryl-3',4'-trihydroxy-2'-oxopentyl)-amino-4-oxopyrimidine (R04639, EC 3.5.4.16). Catalysed by GTP cyclohydrolase IA: folE.
5. 7,8-Dihydroneopterin 3'-triphosphate => Dihydroneopterin phosphate. 7,8-Dihydroneopterin 3'-triphosphate + H2O <=> Dihydroneopterin phosphate + Diphosphate (R04638, EC 3.6.1.67). Catalysed by dihydroneopterin triphosphate diphosphatase: nudB (CSSP291_06740).
6. Dihydroneopterin phosphate => 7,8-Dihydroneopterin. Reaction R04621. No gene is listed for this step.
7. 7,8-Dihydroneopterin => 6-(Hydroxymethyl)-7,8-dihydropterin. 7,8-Dihydroneopterin <=> Glycolaldehyde + 6-(Hydroxymethyl)-7,8-dihydropterin (R03504, EC 4.1.2.25). Catalysed by 7,8-dihydroneopterin aldolase/epimerase/oxygenase: CSSP291_01855.
8. 6-(Hydroxymethyl)-7,8-dihydropterin => 6-Hydroxymethyl-7,8-dihydropterin diphosphate. ATP + 6-(Hydroxymethyl)-7,8-dihydropterin <=> AMP + 6-Hydroxymethyl-7,8-dihydropterin diphosphate (R03503, EC 2.7.6.3). Catalysed by 2-amino-4-hydroxy-6-hydroxymethyldihydropteridine diphosphokinase: CSSP291_14800.
9. From the product of step 7: 6-(Hydroxymethyl)-7,8-dihydropterin => Dihydropteroate. 6-(Hydroxymethyl)-7,8-dihydropterin + 4-Aminobenzoate <=> Dihydropteroate + H2O (R03066, EC 2.5.1.15). Catalysed by dihydropteroate synthase: folP (CSSP291_16560).
10. From the product of step 8: 6-Hydroxymethyl-7,8-dihydropterin diphosphate => Dihydropteroate. 6-Hydroxymethyl-7,8-dihydropterin diphosphate + 4-Aminobenzoate <=> Diphosphate + Dihydropteroate (R03067, EC 2.5.1.15). Catalysed by dihydropteroate synthase: folP.
11. Dihydropteroate => Dihydrofolate. ATP + Dihydropteroate + L-Glutamate <=> ADP + Orthophosphate + Dihydrofolate (R02237, EC 6.3.2.12, 6.3.2.17). Catalysed by dihydrofolate synthase / folylpolyglutamate synthase: CSSP291_04570.
12. Dihydrofolate <=> Tetrahydrofolate. Tetrahydrofolate + NAD+ <=> Dihydrofolate + NADH + H+ (R00936, EC 1.5.1.3). Catalysed by dihydrofolate reductase: folA (CSSP291_15235); dihydromonapterin reductase / dihydrofolate reductase: CSSP291_09355. Alternatively: Tetrahydrofolate + NADP+ <=> Dihydrofolate + NADPH + H+ (R00939, EC 1.5.1.3). Catalysed by dihydrofolate reductase: folA; dihydromonapterin reductase / dihydrofolate reductase: CSSP291_09355.

[Reaction sequence 2]
1. GTP => Formamidopyrimidine nucleoside triphosphate. Reaction R00428 (folE), as in step 1 of reaction sequence 1.
2. Formamidopyrimidine nucleoside triphosphate => 2,5-Diaminopyrimidine nucleoside triphosphate. Reaction R05046 (folE), as in step 2 of reaction sequence 1.
3. 2,5-Diaminopyrimidine nucleoside triphosphate => 2,5-Diamino-6-(5'-triphosphoryl-3',4'-trihydroxy-2'-oxopentyl)-amino-4-oxopyrimidine. Reaction R05048 (folE), as in step 3 of reaction sequence 1.
4. 2,5-Diamino-6-(5'-triphosphoryl-3',4'-trihydroxy-2'-oxopentyl)-amino-4-oxopyrimidine => 7,8-Dihydroneopterin 3'-triphosphate. Reaction R04639 (folE), as in step 4 of reaction sequence 1.
5. 7,8-Dihydroneopterin 3'-triphosphate => 6-Carboxy-5,6,7,8-tetrahydropterin. 7,8-Dihydroneopterin 3'-triphosphate + H2O <=> 6-Carboxy-5,6,7,8-tetrahydropterin + Acetaldehyde + Triphosphate (R09959, EC 4.1.2.50). Catalysed by 6-pyruvoyltetrahydropterin/6-carboxytetrahydropterin synthase: CSSP291_02690.
6. 6-Carboxy-5,6,7,8-tetrahydropterin => 7-Carboxy-7-carbaguanine. 6-Carboxy-5,6,7,8-tetrahydropterin <=> 7-Carboxy-7-carbaguanine + Ammonia (R10002, EC 4.3.99.3). Catalysed by 7-carboxy-7-deazaguanine synthase: CSSP291_02685.
7. 7-Carboxy-7-carbaguanine => 7-Cyano-7-carbaguanine. 2 ATP + Ammonia + 7-Carboxy-7-carbaguanine <=> 2 AMP + 2 Diphosphate + 7-Cyano-7-carbaguanine (R09978, EC 6.3.4.20). Catalysed by 7-cyano-7-deazaguanine synthase: CSSP291_13570.
8. 7-Cyano-7-carbaguanine => 7-Aminomethyl-7-carbaguanine. 7-Aminomethyl-7-carbaguanine + 2 NADP+ <=> 7-Cyano-7-carbaguanine + 2 NADPH + 2 H+ (R07605, EC 1.7.1.13). Catalysed by 7-cyano-7-deazaguanine reductase: queF (CSSP291_02605).

[Reaction sequence 3]
1. GTP => (8S)-3',8-Cyclo-7,8-dihydroguanosine 5'-triphosphate. GTP + S-Adenosyl-L-methionine + Reduced acceptor <=> (8S)-3',8-Cyclo-7,8-dihydroguanosine 5'-triphosphate + 5'-Deoxyadenosine + L-Methionine + Acceptor (R09394, EC 4.1.99.22). Catalysed by GTP 3',8-cyclase: moaA (CSSP291_12150).
2. (8S)-3',8-Cyclo-7,8-dihydroguanosine 5'-triphosphate => Precursor Z. (8S)-3',8-Cyclo-7,8-dihydroguanosine 5'-triphosphate + H2O <=> Precursor Z + Diphosphate (R11372, EC 4.6.1.17). Catalysed by cyclic pyranopterin monophosphate synthase: CSSP291_12140.
3. Precursor Z => Molybdopterin. Precursor Z + 2 Thiocarboxy-[sulfur-carrier protein] <=> Molybdopterin + 2 Sulfur-carrier protein (R09395, EC 2.8.1.12). Catalysed by molybdopterin synthase catalytic subunit: moaE (CSSP291_12130).
4. Molybdopterin => Adenylated molybdopterin. ATP + Molybdopterin <=> Diphosphate + Adenylated molybdopterin (R09726, EC 2.7.7.75). Catalysed by molybdopterin adenylyltransferase: CSSP291_12145; molybdopterin adenylyltransferase: mogA (CSSP291_15405).
5. Adenylated molybdopterin => Molybdoenzyme molybdenum cofactor. Adenylated molybdopterin + Molybdate <=> Molybdoenzyme molybdenum cofactor + AMP + H2O (R09735, EC 2.10.1.1). Catalysed by molybdopterin molybdotransferase: CSSP291_11715.

[Further reactions]
  GTP => 2,5-Diamino-6-(5-phospho-D-ribosylamino)pyrimidin-4(3H)-one. GTP + 4 H2O <=> Formate + 2,5-Diamino-6-(5-phospho-D-ribosylamino)pyrimidin-4(3H)-one + 2 Orthophosphate (R00425, EC 3.5.4.25). Catalysed by GTP cyclohydrolase II: ribA (CSSP291_07605).
  7,8-Dihydroneopterin 3'-triphosphate => 6-Pyruvoyltetrahydropterin. 7,8-Dihydroneopterin 3'-triphosphate <=> 6-Pyruvoyltetrahydropterin + Triphosphate (R04286, EC 4.2.3.12). Catalysed by 6-pyruvoyltetrahydropterin/6-carboxytetrahydropterin synthase: CSSP291_02690.
  7,8-Dihydroneopterin => 7,8-Dihydroxanthopterin. 7,8-Dihydroneopterin + Oxygen <=> 7,8-Dihydroxanthopterin + Formate + Glycolaldehyde (R11037, EC 1.13.11.81). Catalysed by 7,8-dihydroneopterin aldolase/epimerase/oxygenase: CSSP291_01855.
  7,8-Dihydroneopterin <=> 7,8-Dihydromonapterin (R11073, EC 5.1.99.8). Catalysed by 7,8-dihydroneopterin aldolase/epimerase/oxygenase: CSSP291_01855.
  7,8-Dihydromonapterin => 5,6,7,8-Tetrahydromonapterin. 5,6,7,8-Tetrahydromonapterin + NADP+ <=> 7,8-Dihydromonapterin + NADPH + H+ (R11019, EC 1.5.1.50). Catalysed by dihydromonapterin reductase / dihydrofolate reductase: CSSP291_09355.
  Dihydrofolate <=> Folate. Dihydrofolate + NAD+ <=> Folate + NADH + H+ (R02235, EC 1.5.1.3). Catalysed by dihydrofolate reductase: folA.
  Folate => Tetrahydrofolate. Tetrahydrofolate + 2 NAD+ <=> Folate + 2 NADH + 2 H+ (R00937, EC 1.5.1.3). Catalysed by dihydrofolate reductase: folA.
  Tetrahydrofolate <=> THF-L-glutamate. ATP + Tetrahydrofolate + L-Glutamate <=> ADP + Orthophosphate + THF-L-glutamate (R00942, EC 6.3.2.17). Catalysed by dihydrofolate synthase / folylpolyglutamate synthase: CSSP291_04570.
  Folate => Tetrahydrofolate. Tetrahydrofolate + 2 NADP+ <=> Folate + 2 NADPH + 2 H+ (R00940, EC 1.5.1.3). Catalysed by dihydrofolate reductase: folA.
  Dihydrofolate <=> Folate. Dihydrofolate + NADP+ <=> Folate + NADPH + H+ (R02236, EC 1.5.1.3). Catalysed by dihydrofolate reductase: folA.
  7,8-Dihydrobiopterin => Tetrahydrobiopterin. Tetrahydrobiopterin + NADP+ <=> 7,8-Dihydrobiopterin + NADPH + H+ (R11765, EC 1.5.1.3). Catalysed by dihydrofolate reductase: folA.
  Molybdoenzyme molybdenum cofactor => Guanylyl molybdenum cofactor. Molybdoenzyme molybdenum cofactor + GTP <=> Guanylyl molybdenum cofactor + Diphosphate (R11581, EC 2.7.7.77). Catalysed by molybdenum cofactor guanylyltransferase: mobA (CSSP291_18690).
  Molybdoenzyme molybdenum cofactor => Cytidylyl molybdenum cofactor. Molybdoenzyme molybdenum cofactor + CTP <=> Cytidylyl molybdenum cofactor + Diphosphate (R11582, EC 2.7.7.76). Catalysed by molybdenum cofactor cytidylyltransferase: CSSP291_19200.
  Chorismate => 4-Amino-4-deoxychorismate. Chorismate + L-Glutamine <=> 4-Amino-4-deoxychorismate + L-Glutamate (R01716, EC 2.6.1.85). Catalysed by para-aminobenzoate synthetase component II: CSSP291_20145; para-aminobenzoate synthetase component I: CSSP291_07030.
  4-Amino-4-deoxychorismate => 4-Aminobenzoate. 4-Amino-4-deoxychorismate <=> 4-Aminobenzoate + Pyruvate (R05553, EC 4.1.3.38). Catalysed by 4-amino-4-deoxychorismate lyase: CSSP291_10645.
  THF-polyglutamate <=> THF-polyglutamate. ATP + THF-polyglutamate(n) + L-Glutamate <=> ADP + Orthophosphate + THF-polyglutamate(n+1) (R04241, EC 6.3.2.17). Catalysed by dihydrofolate synthase / folylpolyglutamate synthase: CSSP291_04570.

The pathway described above: Folate biosynthesis - Cronobacter sakazakii Sp291
KEGG pathway csz00790
Class: Metabolism > Metabolism of cofactors and vitamins

[Modules complete in this genome]
  Tetrahydrofolate biosynthesis, GTP => THF (M00126)
  Molybdenum cofactor biosynthesis, GTP => molybdenum cofactor (M00880)
  PreQ1 biosynthesis, GTP => 7-Aminomethyl-7-deazaguanine (M00988)
